2-methylcitrate cycle II in Pseudomonas mandelii
Subsystem of Pseudomonas_mandelii (AuReMe/HoloInteract), a genome-scale metabolic model of Pseudomonas mandelii. It holds 5 reactions and 5 genes.

- propanoyl-CoA + H2O + oxaloacetate ⇌ (2S,3S)-2-methylcitrate + CoA + H+ in the cytosol. 2-methylcitrate synthase, encoded by K3369_RS21880.
- (2S,3S)-2-methylcitrate → H2O + 2-methyl-trans-aconitate in the cytosol. Fe/S-dependent 2-methylisocitrate dehydratase AcnD, encoded by K3369_RS21875.
- 2-methyl-trans-aconitate → cis-2-methylaconitate in the cytosol. 2-methylaconitate isomerase, encoded by K3369_RS21870.
- (2R,3S)-2-methylisocitrate ⇌ cis-2-methylaconitate + H2O in the cytosol. Fe/S-dependent 2-methylisocitrate dehydratase AcnD, encoded by (K3369_RS13785) or (K3369_RS21875).
- (2R,3S)-2-methylisocitrate ⇌ succinate + pyruvate in the cytosol. methylisocitrate lyase, encoded by K3369_RS21885.

Genes: K3369_RS21880, K3369_RS13785, K3369_RS21875, K3369_RS21885, K3369_RS21870